Folate Metabolism in an organism or community that the file does not name
Subsystem of lane821s003040_bin.1.o (franciscozorrilla/soil_auxo), a genome-scale metabolic model of an organism or community that the file does not name. It holds 9 reactions and 8 genes.
The model file names no subsystems; reactions are grouped by the subsystem or pathway that their identifiers have in BiGG, VMH, KEGG or MetaCyc, so a group may be only a fragment of its pathway.

reaction | equation | compartment | EC | gene rule | PMID
AKP1: Alkaline phosphatase  Dihydroneopterin | 2-Amino-4-hydroxy-6-(erythro-1,2,3-trihydroxypropyl)dihydropteridine triphosphate + 3 H2O → Dihydroneopterin + 2 H+ + 3 Phosphate | cytosol | 3.1.3.1 | k141_141_flag_0_multi_623_9636_len_411142_172 | -
GCALDD: Glycolaldehyde dehydrogenase | Glycolaldehyde + H2O + NAD+ → Glycolate + 2 H+ + NADH | cytosol | 1.2.1.21 | k141_131_flag_0_multi_1027_4769_len_394750_24 | -
HPPK: 2-amino-4-hydroxy-6-hydroxymethyldihydropteridine diphosphokinase | 2 Amino 4 hydroxy 6 hydroxymethyl 7 8 dihydropteridine + ATP → 2 Amino 4 hydroxy 6 hydroxymethyl 7 8 dihydropteridine diphosphate + AMP + H+ | cytosol | - | k141_54_flag_1_multi_1097_5139_len_54302_4 | -
FOLD3: Dihydropteroate synthase | 2 Amino 4 hydroxy 6 hydroxymethyl 7 8 dihydropteridine diphosphate + 4-Aminobenzoate → Dihydropteroate + Diphosphate | cytosol | 2.5.1.15 | k141_54_flag_1_multi_1097_5139_len_54302_6 | -
FTHFD: Formyltetrahydrofolate deformylase | 10-Formyltetrahydrofolate + H2O → Formate + H+ + 5,6,7,8-Tetrahydrofolate | cytosol | 3.5.1.10 | k141_69_flag_1_multi_1059_8227_len_143472_16 | -
GLYCL: Glycine Cleavage System | Glycine + NAD+ + 5,6,7,8-Tetrahydrofolate → CO2 + 5,10-Methylenetetrahydrofolate + NADH + Ammonium | cytosol | 1.4.4.2, 1.8.1.4, 2.1.2.10 | k141_129_flag_0_multi_501_9712_len_418100_355 and k141_129_flag_0_multi_501_9712_len_418100_357 | -
MTHFD: Methylenetetrahydrofolate dehydrogenase (NADP) | 5,10-Methylenetetrahydrofolate + NADP+ ⇌ 5,10-Methenyltetrahydrofolate + NADPH | cytosol | 1.5.1.5 | k141_129_flag_0_multi_501_9712_len_418100_319 | -
MTHFC: Methenyltetrahydrofolate cyclohydrolase | H2O + 5,10-Methenyltetrahydrofolate ⇌ 10-Formyltetrahydrofolate + H+ | cytosol | 1.5.1.15, 3.5.4.9 | k141_129_flag_0_multi_501_9712_len_418100_319 | -
MTHFR2: 5,10-methylenetetrahydrofolate reductase (NADH) | 2 H+ + 5,10-Methylenetetrahydrofolate + NADH → 5-Methyltetrahydrofolate + NAD+ | cytosol | 1.5.1.20 | - | -